Organism: Homo sapiens
Category: Metabolite Pathway / Metabolic

Description
A triglyceride (TG, triacylglycerol, TAG, or triacylglyceride) is an ester derived from glycerol and three fatty acids. Triglycerides are the main constituents of body fat in humans and other animals, as well as vegetable fat. They are also present in the blood to enable the bidirectional transference of adipose fat and blood glucose from the liver, and are a major component of human skin oils. (Wikipedia) De novo biosynthesis of triglycerides is also known as the phosphatidic acid pathway, and it is mainly associated with the liver and adipose tissue. All membrane-localized enzymes are coloured dark green in the image. First, dihydroxyacetone phosphate (or glycerone phosphate) from glycolysis is used by the cytosolic enzyme glycerol-3-phosphate dehydrogenase [NAD(+)] to synthesize sn-glycerol 3-phosphate. Second, the mitochondrial outer membrane enzyme glycerol-3-phosphate acyltransferase esterifies an acyl-group to the sn-1 position of sn-glycerol 3-phosphate to form 1-acyl-sn-glycerol 3-phosphate (lysophosphatidic acid or LPA). The next three steps are localized to the endoplasmic reticulum membrane. The enzyme 1-acyl-sn-glycerol-3-phosphate acyltransferase converts LPA into phosphatidic acid (1,2-diacyl-sn-glycerol 3-phosphate) by esterifying an acyl-group to the sn-2 position of the glycerol backbone. Next, magnesium-dependent phosphatidate phosphatase catalyzes the conversion of phosphatidic acid into diacylglycerol. Last, the enzyme diacylglycerol O-acyltransferase synthesizes triacylglycerol from diacylglycerol and a fatty acyl-CoA.

Reactions and transport
1. NADH + Dihydroxyacetone phosphate + Hydrogen Ion => NAD + Glycerol 3-phosphate; catalysed by Glycerol-3-phosphate dehydrogenase [NAD(+)], cytoplasmic (GPD1)
2. Gondoyl-CoA + Glycerol 3-phosphate => Coenzyme A + LPA(20:1(11Z)/0:0); catalysed by Glycerol-3-phosphate acyltransferase 1, mitochondrial (GPAM)
3. LPA(20:1(11Z)/0:0) + Pentadecanoyl-CoA => Coenzyme A + PA(20:1(11Z)/15:0); catalysed by 1-acyl-sn-glycerol-3-phosphate acyltransferase alpha (AGPAT1)
4. Water + PA(20:1(11Z)/15:0) => Phosphate + DG(20:1(11Z)/15:0/0:0); catalysed by Phosphatidate phosphatase LPIN1 (LPIN1)
5. Arachidonyl-CoA + DG(20:1(11Z)/15:0/0:0) => Coenzyme A + TG(20:1(11Z)/15:0/20:4(5Z,8Z,11Z,14Z)); catalysed by Diacylglycerol O-acyltransferase 1 (DGAT1)

Linked pathways
Glycolysis via Dihydroxyacetone phosphate

Proteins
Glycerol-3-phosphate acyltransferase 1, mitochondrial (GPAM, Q9HCL2); Glycerol-3-phosphate dehydrogenase [NAD(+)], cytoplasmic (GPD1, P21695); 1-acyl-sn-glycerol-3-phosphate acyltransferase alpha (AGPAT1, Q99943); Diacylglycerol O-acyltransferase 1 (DGAT1, O75907); Phosphatidate phosphatase LPIN1 (LPIN1, Q14693)

Metabolites
Arachidonyl-CoA; Coenzyme A; DG(20:1(11Z)/15:0/0:0); Dihydroxyacetone phosphate; Glycerol 3-phosphate; Gondoyl-CoA; Hydrogen Ion; LPA(20:1(11Z)/0:0); NAD; NADH; PA(20:1(11Z)/15:0); Pentadecanoyl-CoA; Phosphate; TG(20:1(11Z)/15:0/20:4(5Z,8Z,11Z,14Z)); Water

References
PMID 18238778, PMID 21873652, PMID 16214399, PMID 8944226, PMID 24549054, PMID 7772607, PMID 14702039, PMID 17974005

Pathway: De Novo Triacylglycerol Biosynthesis TG(20:1(11Z)/15:0/20:4(5Z,8Z,11Z,14Z)) (SMP0022588, PW023463)